One subsystem of 1263048.0 (lanl/friendlyNets), a genome-scale metabolic model of Bacteroides intestinalis CAG:315: 10 reactions and 16 genes.
The model file names no subsystems; reactions are grouped by the subsystem or pathway that their identifiers have in BiGG, VMH, KEGG or MetaCyc, so a group may be only a fragment of its pathway.

- Acetate + ATP + CoA -> ADP + Phosphate + Acetyl-CoA in the cytosol. Acetate:CoA ligase (ADP-forming) (EC 6.2.1.13), encoded by CDD95153.1.
- beta-D-Glucose 6-phosphate <-> D-fructose-6-phosphate in the cytosol. beta-D-Glucose 6-phosphate ketol-isomerase (EC 5.3.1.9), encoded by CDD98122.1.
- 2-Phospho-D-glycerate <-> 3-Phosphoglycerate in the cytosol. 2-Phospho-D-glycerate 2,3-phosphomutase (EC 5.4.2.1, 5.4.2.11, 5.4.2.12), encoded by CDD91044.1 or CDD92188.1.
- ATP + 3-Phosphoglycerate <-> 1,3-Bisphospho-D-glycerate + ADP in the cytosol. ATP:3-phospho-D-glycerate 1-phosphotransferase (EC 2.7.2.3), encoded by CDD93696.1.
- Ethanol + NAD <-> NADH + H+ + Acetaldehyde in the cytosol. Ethanol:NAD+ oxidoreductase (EC 1.1.1.1, 1.1.1.71), encoded by CDD92455.1 or CDD94906.1.
- Pyruvate + TPP + H+ -> 2-Hydroxyethyl-ThPP + CO2 in the cytosol. pyruvate:thiamin diphosphate acetaldehydetransferase (decarboxylating) (EC 1.2.4.1, 2.2.1.6, 4.1.1.1), encoded by CDD95608.1 and CDD95610.1.
- 2-Phospho-D-glycerate <-> H2O + Phosphoenolpyruvate in the cytosol. 2-phospho-D-glycerate hydro-lyase (phosphoenolpyruvate-forming) (EC 4.2.1.11), encoded by CDD97467.1.
- ATP + CoA + Acetate -> PPi + AMP + Acetyl-CoA + H+ in the cytosol. Acetate:CoA ligase (AMP-forming) (EC 6.2.1.1), encoded by CDD97394.1.
- Glucose-1-phosphate <-> D-glucose-6-phosphate in the cytosol. alpha-D-Glucose 1-phosphate 1,6-phosphomutase (EC 5.4.2.2, 5.4.2.5), encoded by CDD95126.1.
- D-Glucose <-> beta-D-Glucose in the cytosol. D-glucose 1-epimerase (EC 5.1.3.3), encoded by CDD94337.1 or CDD91969.1 or CDD92893.1 or CDD92850.1.

Subsystem: Glycolysis / Gluconeogenesis